siroheme biosynthesis in an organism or community that the file does not name
Subsystem of output_orthofinder_from_HS (PaulineGHG/aucomana), a genome-scale metabolic model of an organism or community that the file does not name. It holds 4 reactions and 1 gene.

- S-adenosyl-L-methionine + uroporphyrinogen-III → H+ + S-adenosyl-L-homocysteine + precorrin-1 in the cytosol. siroheme synthase, encoded by EC042_3630.
- S-adenosyl-L-methionine + precorrin-1 → S-adenosyl-L-homocysteine + precorrin-2 in the cytosol. siroheme synthase, encoded by EC042_3630.
- NAD+ + precorrin-2 → 2 H+ + sirohydrochlorin + NADH in the cytosol. siroheme synthase, encoded by EC042_3630.
- sirohydrochlorin + Fe2+ → 2 H+ + siroheme in the cytosol. siroheme synthase, encoded by EC042_3630.